AGORA2 Moraxella catarrhalis 7169: Glyoxylate and dicarboxylate metabolism
Organism: Moraxella catarrhalis 7169
5 reactions and 8 genes.
Reactions are grouped by the subsystem they have in other AGORA2 strains.

1. Glycoaldehyde:CO2 ligase, EC 4.1.1.40
   CO2 + glycolaldehyde -> H+ + 3-hydroxypyruvate  (cytoplasm)
   Genes: E9G_RS07205

2. glu-L[c]:ferredoxin oxidoreductase (transaminating), EC 1.4.7.1
   Oxidized ferredoxin + 2 L-glutamate <-> 2-Oxoglutarate + Reduced ferredoxin + L-glutamine  (cytoplasm)
   Genes: 857581.3.432_5.peg

3. Glyoxylate synthase, reversible, EC 2.3.3.9
   CoA + H+ + L-malate <-> Acetyl-CoA + glyoxylate + H2O  (cytoplasm)
   Genes: 857581.3.195_45.peg

4. Glyoxylate Oxidase
   glyoxylate + H2O + NAD+ -> 2 H+ + NADH + oxalate(2-)  (cytoplasm)
   Genes: E9G_RS03930 or E9G_RS03935 or WP_003659237.1

5. Phosphoglycolate Phosphatase, EC 3.1.3.18
   2-phosphonatoglycolate(3-) + H2O -> glycolate + phosphate  (cytoplasm)
   Genes: E9G_RS03095 or WP_003660419.1